One subsystem of The Consensus Genome-Scale Metabolic Model of Yeast (hongzhonglu/digital_cell_course), a genome-scale metabolic model of Saccharomyces cerevisiae S288C: 8 reactions and 11 genes.

- 2-oxoadipic acid + L-glutamate ⇌ 2-oxoglutarate + L-2-aminoadipate in the cytoplasm. 2-aminoadipate transaminase (EC 2.6.1.39, 2.6.1.57, 2.6.1.7), encoded by YER152C or ARO8 [YGL202W] or BNA3 [YJL060W]. PMID 10714900, 19342587.
- ATP + H+ + L-2-aminoadipate + NADPH → AMP + diphosphate + L-allysine + NADP(+) in the cytoplasm. L-aminoadipate-semialdehyde dehydrogenase (NADPH) (EC 1.2.1.31, 1.2.1.95, 2.7.8.7), encoded by LYS2 [YBR115C] and LYS5 [YGL154C]. PMID 3928261.
- H+ + L-allysine + L-glutamate + NADPH → H2O + L-saccharopine + NADP(+) in the cytoplasm. saccharopine dehydrogenase (NADP, L-glutamate forming) (EC 1.5.1.10), encoded by LYS9 [YNR050C]. PMID 3123231.
- H2O + L-saccharopine + NAD → 2-oxoglutarate + H+ + L-lysine + NADH in the cytoplasm. saccharopine dehydrogenase (NAD, L-lysine forming) (EC 1.5.1.7), encoded by LYS1 [YIR034C]. PMID 3928261.
- homocitrate ⇌ but-1-ene-1,2,4-tricarboxylic acid + H2O in the mitochondrion. 2-methylcitrate dehydratase (EC 4.2.1.36), encoded by LYS4 [YDR234W]. PMID 5908136. MetaNetX ID curated (PR #220)
- but-1-ene-1,2,4-tricarboxylic acid + H2O ⇌ homoisocitrate in the mitochondrion. homoacontinate hydratase (EC 4.2.1.36), encoded by ACO2 [YJL200C] or LYS4 [YDR234W]. PMID 2507177.
- homoisocitrate + NAD → 2-oxoadipic acid + CO2 + NADH in the mitochondrion. homoisocitrate dehydrogenase (EC 1.1.1.87), encoded by LYS12 [YIL094C]. PMID 10714900. model.S(606,430) curated (PR #222)
- S-adenosyl-L-methionine + [cytochrome c]-L-lysine ⇌ H+ + S-adenosyl-L-homocysteine + [cytochrome c]-N6-methyl-L-lysine in the cytoplasm. Cytochrome c lysine N-methyltransferase 1 (EC 2.1.1.59), encoded by CTM1 [YHR109W]. added after new annotation (PR #142)

Subsystem: Lysine metabolism